Alanine and aspartate metabolism in Clostridium sp MSTE9
Subsystem of AGORA2 Clostridium sp MSTE9, a genome-scale metabolic model of Clostridium sp MSTE9, version 2.01. It holds 7 reactions and 9 genes.

- L-alanine + H2O + NAD+ <=> H+ + NADH + Ammonium + Pyruvate in the cytosol. Alanine dehydrogenase (EC 1.4.1.1), encoded by HMPREF1141_RS01645.
- L-alanine <=> D-alanine in the cytosol. Alanine Racemase (EC 5.1.1.1), encoded by HMPREF1141_RS01585.
- 2 D-alanine + ATP => ADP + D-Alanyl-D-alanine + H+ + phosphate in the cytosol. D-alanine--D-alanine ligase (EC 6.3.2.4), no gene assigned.
- L-aspartate + ATP + L-citrulline => AMP + N(omega)-(L-Arginino)succinate + H+ + Diphosphate in the cytosol. Argininosuccinate Synthase (EC 6.3.4.5), encoded by HMPREF1141_RS02955.
- N(omega)-(L-Arginino)succinate <=> L-arginine + Fumarate in the cytosol. Argininosuccinate Lyase (EC 4.3.2.1), encoded by HMPREF1141_RS02950.
- L-aspartate + ATP + L-glutamine + H2O => AMP + L-asparagine + L-glutamate + H+ + Diphosphate in the cytosol. Asparagine Synthase (Glutamine-Hydrolysing) (EC 6.3.5.4), encoded by HMPREF1141_RS04535 or HMPREF1141_RS07795.
- 2-Oxoglutarate + L-aspartate <=> L-glutamate + Oxaloacetate in the cytosol. Aspartate Transaminase (EC 2.6.1.1), encoded by HMPREF1141_RS07825 or HMPREF1141_RS08955 or HMPREF1141_RS05680.

Genes: HMPREF1141_RS01645, HMPREF1141_RS01585, HMPREF1141_RS02950, HMPREF1141_RS02955, HMPREF1141_RS04535, HMPREF1141_RS07795, HMPREF1141_RS07825, HMPREF1141_RS08955, HMPREF1141_RS05680